Fatty acid biosynthesis in Natranaerobius thermophilus JW/NM-WN-LF
Subsystem of KBase model GCF_000020005.1, a genome-scale metabolic model of Natranaerobius thermophilus JW/NM-WN-LF. It holds 19 reactions and 11 genes.
The model file names no subsystems; reactions are grouped by the subsystem or pathway that their identifiers have in BiGG, VMH, KEGG or MetaCyc, so a group may be only a fragment of its pathway.

1. biotin-carboxyl-carrier-protein:carbon-dioxide ligase (ADP-forming), EC 6.3.4.14
   ATP + H2CO3 + Holo-[carboxylase] <-> ADP + Phosphate + H+ + Carboxybiotin-carboxyl-carrier protein  (cytosol)
   Genes: NTHER_RS04345 and NTHER_RS00480 and NTHER_RS04340

2. [Acyl-carrier-protein] acetyltransferase
   CoA + H+ + hexadecanoyl-acp <-> Palmitoyl-CoA + ACP  (cytosol)
   Genes: NTHER_RS06880

3. Malonyl-CoA:[acyl-carrier-protein] S-malonyltransferase, EC 2.3.1.39, 2.3.1.85, 2.3.1.86
   H+ + Malonyl-CoA + ACP <-> CoA + Malonyl-acyl-carrierprotein-  (cytosol)
   Genes: NTHER_RS06880

4. butyryl-[acyl-carrier protein]:malonyl-[acyl-carrier-protein] C-acyltransferase (decarboxylating), EC 2.3.1.179, 2.3.1.180, 2.3.1.41
   Butyryl-ACP + Malonyl-acyl-carrierprotein- -> CO2 + 3-Oxohexanoyl-[acp] + ACP  (cytosol)
   Genes: NTHER_RS06870 and NTHER_RS06895 and NTHER_RS13785

5. (3R)-3-Hydroxyhexanoyl-[acyl-carrier-protein]:NADP+ oxidoreductase, EC 1.1.1.100, 2.3.1.85, 2.3.1.86
   NADP + D-3-Hydroxyhexanoyl-[acp] <-> NADPH + 3-Oxohexanoyl-[acp]  (cytosol)
   Genes: NTHER_RS13120 and NTHER_RS13845 and NTHER_RS06885

6. acetyl-CoA:[acyl-carrier-protein] S-acetyltransferase, EC 2.3.1.179, 2.3.1.180, 2.3.1.38
   Acetyl-CoA + ACP <-> CoA + Acetyl-ACP  (cytosol)
   Genes: NTHER_RS06870 and NTHER_RS13785 and NTHER_RS06895

7. Acyl-[acyl-carrier-protein]:malonyl-[acyl-carrier-protein] C-acyltransferase (decarboxylating), EC 2.3.1.179, 2.3.1.180, 2.3.1.41
   Malonyl-acyl-carrierprotein- + Acetyl-ACP -> CO2 + Acetoacetyl-ACP + ACP  (cytosol)
   Genes: NTHER_RS06870 and NTHER_RS06895 and NTHER_RS13785

8. (3R)-3-Hydroxybutanoyl-[acyl-carrier protein]:NADP+ oxidoreductase, EC 1.1.1.100, 2.3.1.85, 2.3.1.86
   NADP + (R)-3-Hydroxybutanoyl-[acyl-carrier protein] <-> NADPH + Acetoacetyl-ACP  (cytosol)
   Genes: NTHER_RS13120 and NTHER_RS13845 and NTHER_RS06885

9. hexanoyl-[acyl-carrier protein]:malonyl-[acyl-carrier-protein] C-acyltransferase (decarboxylating), EC 2.3.1.179, 2.3.1.180, 2.3.1.41
   H+ + Hexanoyl-ACP + Malonyl-acyl-carrierprotein- -> CO2 + 3-oxooctanoyl-acp + ACP  (cytosol)
   Genes: NTHER_RS06870 and NTHER_RS06895 and NTHER_RS13785

10. (3R)-3-Hydroxyoctanoyl-[acyl-carrier-protein]:NADP+ oxidoreductase, EC 1.1.1.100, 2.3.1.85, 2.3.1.86
   NADP + (R)-3-Hydroxyoctanoyl-[acyl-carrier protein] <-> NADPH + H+ + 3-oxooctanoyl-acp  (cytosol)
   Genes: NTHER_RS13120 and NTHER_RS13845 and NTHER_RS06885

11. Decanoyl-[acyl-carrier protein]:malonyl-[acyl-carrier-protein] C-acyltransferase (decarboxylating), EC 2.3.1.179, 2.3.1.180, 2.3.1.41
   Decanoyl-ACP + Malonyl-acyl-carrierprotein- -> CO2 + 3-oxododecanoyl-acp + ACP  (cytosol)
   Genes: NTHER_RS06870 and NTHER_RS13785 and NTHER_RS06895

12. (3R)-3-Hydroxydodecanoyl-[acyl-carrier-protein]:NADP+ oxidoreductase, EC 1.1.1.100, 2.3.1.85, 2.3.1.86
   NADP + D-3-Hydroxydodecanoyl-[acp] <-> NADPH + 3-oxododecanoyl-acp  (cytosol)
   Genes: NTHER_RS13120 and NTHER_RS13845 and NTHER_RS06885

13. dodecanoyl-[acyl-carrier-protein]:malonyl-[acyl-carrier-protein] C-acyltransferase (decarboxylating), EC 2.3.1.179, 2.3.1.180, 2.3.1.41
   Dodecanoyl-ACP + Malonyl-acyl-carrierprotein- -> CO2 + 3-oxotetradecanoyl-acp + ACP  (cytosol)
   Genes: NTHER_RS06870 and NTHER_RS06895 and NTHER_RS13785

14. (3R)-3-Hydroxytetradecanoyl-[acyl-carrier-protein]:NADP+ oxidoreductase, EC 1.1.1.100, 2.3.1.85, 2.3.1.86
   NADP + HMA <-> NADPH + 3-oxotetradecanoyl-acp  (cytosol)
   Genes: NTHER_RS13120 and NTHER_RS13845 and NTHER_RS06885

15. Tetradecanoyl-[acyl-carrier protein]:malonyl-[acyl-carrier-protein] C-acyltransferase (decarboxylating), EC 2.3.1.179, 2.3.1.180, 2.3.1.41
   Myristoyl-ACP + Malonyl-acyl-carrierprotein- -> CO2 + 3-oxohexadecanoyl-acp + ACP  (cytosol)
   Genes: NTHER_RS06870 and NTHER_RS06895 and NTHER_RS13785

16. (3R)-3-Hydroxypalmitoyl-[acyl-carrier-protein]:NADP+ oxidoreductase, EC 1.1.1.100, 2.3.1.85, 2.3.1.86
   NADP + R-3-hydroxypalmitoyl-acyl-carrierprotein- <-> NADPH + 3-oxohexadecanoyl-acp  (cytosol)
   Genes: NTHER_RS13120 and NTHER_RS13845 and NTHER_RS06885

17. Octanoyl-[acyl-carrier protein]:malonyl-[acyl-carrier-protein] C-acyltransferase (decarboxylating), EC 2.3.1.179, 2.3.1.180, 2.3.1.41
   Octanoyl-ACP + Malonyl-acyl-carrierprotein- -> CO2 + 3-oxodecanoyl-acp + ACP  (cytosol)
   Genes: NTHER_RS06870 and NTHER_RS06895 and NTHER_RS13785

18. (3R)-3-Hydroxydecanoyl-[acyl-carrier-protein]:NADP+ oxidoreductase, EC 1.1.1.100, 2.3.1.85, 2.3.1.86
   NADP + (R)-3-Hydroxydecanoyl-[acyl-carrier protein] <-> NADPH + H+ + 3-oxodecanoyl-acp  (cytosol)
   Genes: NTHER_RS13120 and NTHER_RS13845 and NTHER_RS06885

19. Acetyl-CoA:carbon-dioxide ligase (ADP-forming), EC 6.4.1.2
   ATP + Acetyl-CoA + H2CO3 <-> ADP + Phosphate + H+ + Malonyl-CoA  (cytosol)
   Genes: NTHER_RS07545

Genes: NTHER_RS06870, NTHER_RS06895, NTHER_RS13785, NTHER_RS04345, NTHER_RS00480, NTHER_RS04340, NTHER_RS06880, NTHER_RS13120, NTHER_RS13845, NTHER_RS06885, NTHER_RS07545